AOryzifermentans (Anna-cell/mimeco): menaquinol-12 biosynthesis
Organism: an organism or community that the file does not name
3 reactions and 1 gene.

1. rxn04674 (rxn04674_c0), EC 2.1.1.163
   S-Adenosyl-L-methionine + Demethylphylloquinone → H+ + S-Adenosyl-homocysteine + Vitamin K1  (cytosol)
   Genes: WP_006115302.1

2. S-adenosylmethione:2-demthylmenaquinole methyltransferase (menaquinone 8) (rxn08130_c0), EC 2.1.1.163
   S-Adenosyl-L-methionine + 2-Demethylmenaquinol 8 → H+ + S-Adenosyl-homocysteine + Menaquinol 8  (cytosol)
   Genes: WP_006115302.1

3. RXN-9220 (rxn25456_c0), EC 2.1.1.163
   S-Adenosyl-L-methionine + 2-[(2E,6E,10E,14E,18E)-3,7,11,15,19,23-hexamethyltetracosa-2,6,10,14,18,22-hexaen-1-yl]naphthalene-1,4-diol → H+ + S-Adenosyl-homocysteine + Menaquinol6  (cytosol)
   Genes: WP_006115302.1